A KEGG organism pathway
Organism: Enterobacter sp. E20 (Prokaryotes > Bacteria > Enterobacteria > Enterobacter)
Derived from the reference map by orthology, which does not show that the pathway is active here.
Only part of this genome's gene assignments is listed here.

Reactions:
  dTDP-4-oxo-6-deoxy-D-glucose <=> dTDP-4-dehydro-beta-L-rhamnose (R06514, EC 5.1.3.13). Catalysed by dTDP-4-dehydrorhamnose 3,5-epimerase: NI40_014555.

The pathway described above: Polyketide sugar unit biosynthesis - Enterobacter sp. E20
KEGG pathway enx00523
Class: Metabolism > Metabolism of terpenoids and polyketides
